One subsystem of Path2Models BMID000000141245, a genome-scale metabolic model of Acidilobus saccharovorans (strain DSM 16705 / VKM B-2471 / 345-15): 12 reactions and 5 genes.
The model assigns no subsystems; reactions are grouped by the KEGG pathway of their KEGG reaction, so a group may be only a fragment of its pathway. Arrows are two-way because the pipeline did not curate directions.

1. L-tyrosine:2-oxoglutarate aminotransferase, EC 2.6.1.1, 2.6.1.5, 2.6.1.57, 2.6.1.9
   2-oxoglutarate + L-tyrosine zwitterion ⇌ 3-(4-hydroxyphenyl)pyruvate + L-glutamate  (intracellular)
   Genes: ASAC_RS03140 or ASAC_RS04145

2. L-Tyrosine:oxygen oxidoreductase (deaminating), EC 1.4.3.2
   H(+) + H2O + dioxygen + L-tyrosine zwitterion ⇌ H(+) + NH4(+) + 3-(4-hydroxyphenyl)pyruvate + hydrogen peroxide  (intracellular)
   Genes: ASAC_RS03140 or ASAC_RS04145

3. L-tyrosine:pyruvate aminotransferase, EC 2.6.1.58
   pyruvate + L-tyrosine zwitterion ⇌ 3-(4-hydroxyphenyl)pyruvate + L-alanine zwitterion  (intracellular)
   Genes: ASAC_RS03140 or ASAC_RS04145

4. L-phenylalanine:pyruvate aminotransferase, EC 2.6.1.58
   pyruvate + L-phenylalanine ⇌ keto-phenylpyruvate + L-alanine zwitterion  (intracellular)
   Genes: ASAC_RS03140 or ASAC_RS04145

5. L-Phenylalanine:2-oxoglutarate aminotransferase, EC 2.6.1.1, 2.6.1.24, 2.6.1.42, 2.6.1.5, 2.6.1.57, 2.6.1.58, 2.6.1.60, 2.6.1.7, 2.6.1.9
   2-oxoglutarate + L-phenylalanine ⇌ keto-phenylpyruvate + L-glutamate  (intracellular)
   Genes: ASAC_RS03140 or ASAC_RS04145 or MetaCyc_GH9G_638_MONOMER or MetaCyc_GH9G_852_MONOMER

6. L-phenylalanine:NAD+ oxidoreductase (deaminating), EC 1.4.1.20, 1.4.1.9
   H2O + NAD(+) + L-phenylalanine ⇌ H(+) + NADH(2-) + NH4(+) + keto-phenylpyruvate  (intracellular)
   Genes: ASAC_RS03140 or ASAC_RS04145

7. L-Phenylalanine:oxygen oxidoreductase (deaminating), EC 1.4.3.2
   H2O + dioxygen + L-phenylalanine ⇌ NH4(+) + keto-phenylpyruvate + hydrogen peroxide  (intracellular)
   Genes: ASAC_RS03140 or ASAC_RS04145

8. 5-O-(1-Carboxyvinyl)-3-phosphoshikimate phosphate-lyase (chorismate-forming), EC 4.2.3.5
   chorismate(2-) + phosphate ⇌ 5-O-(1-carboxylatovinyl)-3-phosphonatoshikimate  (intracellular)
   Genes: MetaCyc_GH9G_1006_MONOMER

9. Phosphoenolpyruvate:3-phosphoshikimate 5-O-(1-carboxyvinyl)-transferase, EC 2.5.1.19
   3-phosphoshikimate + phosphoenolpyruvate ⇌ 5-O-(1-carboxylatovinyl)-3-phosphonatoshikimate + phosphate  (intracellular)

10. Shikimate:NADP+ 3-oxidoreductase, EC 1.1.1.25, 1.1.1.282
   H(+) + NADPH + 3-Dehydroshikimate ⇌ NADP(+) + shikimate  (intracellular)

11. ATP:shikimate 3-phosphotransferase, EC 2.7.1.71
   H(+) + 3-phosphoshikimate + ADP ⇌ ATP + shikimate  (intracellular)

12. 3-Dehydroquinate hydro-lyase, EC 4.2.1.10
   H2O + 3-Dehydroshikimate ⇌ (-)-3-dehydroquinate  (intracellular)

Genes: ASAC_RS03140, ASAC_RS04145, MetaCyc_GH9G_638_MONOMER, MetaCyc_GH9G_852_MONOMER, MetaCyc_GH9G_1006_MONOMER

Subsystem: Phenylalanine, tyrosine and tryptophan biosynthesis